iNovo_engineered_2022 (GLBRC/iNovo): genome-scale metabolic model of an organism or community that the file does not name
File iNovo_engineered_2022.xml in the GitHub repository GLBRC/iNovo.

The model has 657 reactions, 602 metabolites and 508 genes. Metabolites by compartment: cytosol 531, periplasm 36, extracellular space 35.
The model file names no subsystems; reactions are grouped by the subsystem or pathway that their identifiers have in BiGG, VMH, KEGG or MetaCyc, so a group may be only a fragment of its pathway.

Subsystems (reactions, genes):
- Transport: 72, 17
- Reactions with no subsystem: 69, 54
- Fatty acid biosynthesis: 38, 13
- Purine metabolism: 35, 33
- Exchange and demand reactions: 33, 0
- Pyrimidine metabolism: 32, 24
- Valine, leucine and isoleucine degradation: 29, 33
- Glycolysis / Gluconeogenesis: 20, 24
- Phenylalanine, tyrosine and tryptophan biosynthesis: 19, 19
- Glycerophospholipid metabolism: 19, 10
- Glycine, serine and threonine metabolism: 18, 20
- Arginine and proline metabolism: 16, 14
- Valine, leucine and isoleucine biosynthesis: 16, 10
- Biotin metabolism: 15, 18
- Pentose phosphate pathway: 12, 12
- Terpenoid backbone biosynthesis: 12, 9
- Nicotinate and nicotinamide metabolism: 11, 11
- Cysteine and methionine metabolism: 11, 14
- Citrate cycle (TCA cycle): 11, 15
- Alanine, aspartate and glutamate metabolism: 10, 16
- Ubiquinone and other terpenoid-quinone biosynthesis: 10, 11
- Amino sugar and nucleotide sugar metabolism: 9, 9
- Riboflavin metabolism: 9, 9
- Lysine biosynthesis: 9, 11
- Benzoate degradation: 9, 15
- Carotenoid biosynthesis: 9, 5
- Porphyrin and chlorophyll metabolism: 8, 10
- Thiamine metabolism: 8, 7
- Histidine metabolism: 8, 10
- Pantothenate and CoA biosynthesis: 7, 8
- Pentose and glucuronate interconversions: 7, 9
- Folate biosynthesis: 7, 5
- Glyoxylate and dicarboxylate metabolism: 6, 10
- Glutathione metabolism: 6, 10
- Galactose metabolism: 5, 7
- Phenylalanine metabolism: 4, 9
- Fructose and mannose metabolism: 4, 5
- One carbon pool by folate: 4, 5
- Starch and sucrose metabolism: 3, 10
- Methane metabolism: 3, 4
- Peptidoglycan biosynthesis: 3, 4
- Vitamin B6 metabolism: 2, 2
- Synthesis and degradation of ketone bodies: 2, 5
- Glycerolipid metabolism: 2, 4
- Sulfur metabolism: 2, 2
- D-Glutamine and D-glutamate metabolism: 2, 3
- Biomass and maintenance functions: 1, 1
- (aminomethyl)phosphonate degradation: 1, 0
- Fatty Acid Degradation: 1, 9
- superpathway of chorismate metabolism: 1, 3
- beta-alanine biosynthesis II: 1, 2
- Toluene degradation: 1, 1
- beta-Alanine metabolism: 1, 1
- superpathway of branched chain amino acid biosynthesis: 1, 1
- Polycyclic aromatic hydrocarbon degradation: 1, 1
- Fluorobenzoate degradation: 1, 1
- Nitrogen metabolism: 1, 2

Biomass reaction biomass: 43.8511 water + 43.8812 ATP + 0.00545711 CoA + 0.262681 Diphosphate + 5.5496e-05 FAD + 5.5496e-05 Pyridoxal phosphate + 5.5496e-05 S-Adenosyl-L-methionine + 0.000924934 Adenosine 5'-monophosphate + 4.62467e-05 Acetyl-CoA + 0.347739 L-glutamate + 0.479963 Glycine + 0.710053 Alanine + 0.0611581 GTP + 0.144718 Lysine + 0.289956 L-Aspartate + 5.5496e-05 Glutathione + 0.373767 L-Arginine + 0.0593698 CTP + 0.138991 L-glutamine + 0.237378 Serine + 5.5496e-05 Thiamin diphosphate + 0.13743 L-Methionine + 0.028612 UTP + 0.0546595 Tryptophan + 0.176993 Phenylalanine + 0.104634 Tyrosine + 2.7748e-06 Succinyl-CoA + 0.0619475 L-Cysteine + 0.0027748 alpha-D-Glucose 1-phosphate + 0.47788 L-leucine + 0.00887857 dATP + 0.118169 Histidine + 0.281106 L-Proline + 0.123374 Asparagine + 0.0163726 Phosphatidylcholine + 0.392507 L-valine + 0.271736 Threonine + 0.00887857 dADP + 0.0458767 Hexadecanoic acid + 5.5496e-05 Riboflavin + 0.0165707 dGTP + 0.0388472 Spermidine + 0.0368384 Phosphatidylglycerol + 0.0327452 Phosphatidylethanolamine + 0.251954 L-isoleucine + 0.0462467 5-Methyltetrahydrofolate + 0.0165707 dCTP + 0.00887857 dTTP + 0.0253432 UDP-N-acetylmuramoyl-L-alanyl-D-glutamate + 0.083799 Octadecanoic acid + 5.45711e-05 di-trans,poly-cis-Undecaprenyl diphosphate + 5.5496e-05 Biotinyl-5'-AMP + 0.00102329 Cardiolipin + 6.47454e-05 Zeaxanthin + 0.0458767 Tetradecanoic acid + 5.5496e-05 Ubiquinone-8 + 5.5496e-05 Heme O + 0.00771395 sphingoglycolipid => 43.8511 ADP + 43.8511 Orthophosphate